Latilactobacillus_curvatus_ELA214388_testmultiplegenomes (TheMEMOLab/SalmonMicrobialGenomeAtlas_SMGA): Peptidoglycan biosynthesis
Organism: Latilactobacillus curvatus
8 reactions and 6 genes.
The model file names no subsystems; reactions are grouped by the subsystem or pathway that their identifiers have in BiGG, VMH, KEGG or MetaCyc, so a group may be only a fragment of its pathway.

reaction | equation | compartment | EC | gene rule | PMID
UDP N acetylmuramoyl L alanyl D glutamate L lysine gamma ligase ADP forming | ATP + UDP-N-acetylmuramoyl-L-alanyl-D-glutamate + L-Lysine -> ADP + Phosphate + H+ + udpacmaadglys | cytosol | 6.3.2.7 | Latilactobacillus_curvatus_ELA214388__testmultiplegenomes.RAST.CDS.1405 | -
UDP N acetylmuramoyl L alanyl D glutamyl L lysine alanyl D alanine | ATP + D-Alanyl-D-alanine + UDP-N-acetylmuramoyl-L-alanyl-gamma-D-glutamyl-L-lysine -> ADP + Phosphate + H+ + UDP-N-acetylmuramoyl-L-alanyl-gamma-D-glutamyl-L-lysyl-D-alanyl-D-alanine | cytosol | 6.3.2.10 | Latilactobacillus_curvatus_ELA214388__testmultiplegenomes.RAST.CDS.2059 | -
UDPMurAcoyl L Ala D gamma Glu L Lys D Ala D Ala undecaprenyl phosphate phospho N acetylmuramoyl pentapeptide transferase | UDP-N-acetylmuramoyl-L-alanyl-gamma-D-glutamyl-L-lysyl-D-alanyl-D-alanine + Undecaprenyl phosphate <-> UMP + Undecaprenyl-diphospho-N-acetylmuramoyl-L-alanyl-gamma-D-glutamyl-L-lysyl-D-alanyl-D-alanine | cytosol | 2.7.8.13 | Latilactobacillus_curvatus_ELA214388__testmultiplegenomes.RAST.CDS.897 | -
UDP N acetyl D glucosamine N acetyl alpha D muramyloyl L Ala gamma D Glu L Lys D Ala D Ala diphosphoundecaprenol 4 beta N acetylglucosaminlytransferase | UDP-N-acetyl-D-glucosamine + Undecaprenyl-diphospho-N-acetylmuramoyl-L-alanyl-gamma-D-glutamyl-L-lysyl-D-alanyl-D-alanine <-> UDP + Undecaprenyl-diphospho-N-acetylmuramoyl-(N-acetylglucosamine)-L-alanyl-gamma-D-glutamyl-L-lysyl-D-alanyl-D-alanine | cytosol | 2.4.1.227 | Latilactobacillus_curvatus_ELA214388__testmultiplegenomes.RAST.CDS.895 | -
Undecaprenyl diphospho N acetylmuramoyl N acetylglucosamine L alanyl gamma D glutamyl L lysyl D alanyl D alanine ammonia ligase ADP forming | ATP + Ammonium + Undecaprenyl-diphospho-N-acetylmuramoyl-(N-acetylglucosamine)-L-alanyl-gamma-D-glutamyl-L-lysyl-D-alanyl-D-alanine -> ADP + Phosphate + H+ + Undecaprenyl-diphospho-N-acetylmuramoyl-(N-acetylglucosamine)-L-alanyl-D-isoglutaminyl-L-lysyl-D-alanyl-D-alanine | cytosol | 6.3.5.- | Latilactobacillus_curvatus_ELA214388__testmultiplegenomes.RAST.CDS.279 | -
UDP N acetylmuramoyl L alanyl gamma D glutamyl meso 2 6 diaminopimeloyl D alanyl D alanine undecaprenyl phosphate phospho N acetylmuramoyl pentapeptide transferase | UDP-N-acetylmuramoyl-L-alanyl-D-glutamyl-meso-2,6-diaminopimeloyl-D-alanyl-D-alanine + Undecaprenyl phosphate <-> UMP + Undecaprenyl-diphospho-N-acetylmuramoyl-L-alanyl-D-glutamyl-meso-2,6-diaminopimeloyl-D-alanyl-D-alanine | cytosol | 2.7.8.13 | Latilactobacillus_curvatus_ELA214388__testmultiplegenomes.RAST.CDS.897 | -
UDP N acetyl D glucosamine undecaprenyl diphospho N acetylmuramoyl L alanyl gamma D glutamyl meso 2 6 diaminopimeloyl D alanyl D alanine 4 beta N acetylglucosaminlytransferase | UDP-N-acetyl-D-glucosamine + Undecaprenyl-diphospho-N-acetylmuramoyl-L-alanyl-D-glutamyl-meso-2,6-diaminopimeloyl-D-alanyl-D-alanine <-> UDP + Undecaprenyl-diphospho-N-acetylmuramoyl-(N-acetylglucosamine)-L-ala-D-glu-meso-2,6-diaminopimeloyl-D-ala-D-ala | cytosol | 2.4.1.227 | Latilactobacillus_curvatus_ELA214388__testmultiplegenomes.RAST.CDS.895 | -
undecaprenyl diphosphate phosphohydrolase | H2O + Undecaprenyl diphosphate -> Phosphate + 2 H+ + Undecaprenyl phosphate | cytosol | 3.6.1.27 | Latilactobacillus_curvatus_ELA214388__testmultiplegenomes.RAST.CDS.162 | -